Lactococcus_2 (cgj-tang/MAMBO_MCMC_run): Glycerolipid metabolism
Organism: an organism or community that the file does not name
3 reactions and 5 genes.
The model file names no subsystems; reactions are grouped by the subsystem or pathway that their identifiers have in BiGG, VMH, KEGG or MetaCyc, so a group may be only a fragment of its pathway.

reaction | equation | compartment | EC | gene rule | PMID
Glycerol:NAD+ oxidoreductase | NAD + Glycerol ⇌ NADH + H+ + Glycerone | cytosol_0 | 1.1.1.6 | kb|g.613.peg.772 | -
Glycerol:NAD+ oxidoreductase | NAD + Glycerol ⇌ NADH + H+ + D-Glyceraldehyde | cytosol_0 | 1.1.1.-, 1.1.1.1, 1.1.1.21 | (kb|g.613.peg.1933) or (kb|g.613.peg.694) or (kb|g.613.peg.1046) | -
ATP:glycerol 3-phosphotransferase | ATP + Glycerol ⇌ ADP + Glycerol-3-phosphate | cytosol_0 | 2.7.1.30 | kb|g.613.peg.137 | -

Genes: kb|g.613.peg.772, kb|g.613.peg.1933, kb|g.613.peg.694, kb|g.613.peg.1046, kb|g.613.peg.137